# Biosynthesis of secondary metabolites - Marinobacter alkaliphilus (part 3 of 3)
KEGG pathway mall01110
Organism: Marinobacter alkaliphilus (Prokaryotes > Bacteria > other Gammaproteobacteria > Marinobacter)
The steps and any description are KEGG's general ones. This genome's genes are matched to them by orthology.

Further reactions
  Links Triacylglycerol and 1,2-Diacyl-sn-glycerol. Triacylglycerol + CoA <=> 1,2-Diacyl-sn-glycerol + Acyl-CoA (R02251, EC 2.3.1.20). Catalysed by wax synthase / diacylglycerol O-acyltransferase: PBN92_00775, PBN92_03790, PBN92_15400, PBN92_16905, PBN92_17200.
  Phosphatidylcholine <=> (9Z,12Z,15Z)-Octadecatrienoic acid. Phosphatidylcholine + H2O <=> 1-Acyl-sn-glycero-3-phosphocholine + (9Z,12Z,15Z)-Octadecatrienoic acid (R07859, EC 3.1.1.4). Catalysed by phospholipase A1/A2: PBN92_02140, PBN92_10190; TAG lipase / steryl ester hydrolase / phospholipase A2 / LPA acyltransferase: PBN92_09440.
  Phosphatidylcholine <=> (9Z,12Z,15Z)-Octadecatrienoic acid. Phosphatidylcholine + H2O <=> 2-Acyl-sn-glycero-3-phosphocholine + (9Z,12Z,15Z)-Octadecatrienoic acid (R07860, EC 3.1.1.32). Catalysed by phospholipase A1/A2: PBN92_02140, PBN92_10190.
  ADP <=> ATP. ATP + NDP <=> ADP + Nucleoside triphosphate (R00331, EC 2.7.4.6). Catalysed by nucleoside-diphosphate kinase: ndk (PBN92_11000).
  L-Glutamate 5-semialdehyde <=> L-Glutamyl 5-phosphate. L-Glutamate 5-semialdehyde + Orthophosphate + NADP+ <=> L-Glutamyl 5-phosphate + NADPH + H+ (R03313, EC 1.2.1.41). Catalysed by glutamate-5-semialdehyde dehydrogenase: PBN92_04300.
  N-Acetyl-L-glutamate 5-semialdehyde <=> N-Acetyl-L-glutamate 5-phosphate. N-Acetyl-L-glutamate 5-semialdehyde + Orthophosphate + NADP+ <=> N-Acetyl-L-glutamate 5-phosphate + NADPH + H+ (R03443, EC 1.2.1.38). Catalysed by N-acetyl-gamma-glutamyl-phosphate reductase: argC (PBN92_02915).
  L-Ornithine <=> Putrescine. L-Ornithine <=> Putrescine + CO2 (R00670, EC 4.1.1.17). Catalysed by ornithine decarboxylase: PBN92_00370.
  S-Adenosylmethioninamine + Putrescine <=> Spermidine. S-Adenosylmethioninamine + Putrescine <=> 5'-Methylthioadenosine + Spermidine (R01920, EC 2.5.1.16). Catalysed by spermidine synthase: speE (PBN92_02510).
  sn-Glycerol 3-phosphate <=> Glycerone phosphate. sn-Glycerol 3-phosphate + NAD+ <=> Glycerone phosphate + NADH + H+ (R00842, EC 1.1.1.94). Catalysed by glycerol-3-phosphate dehydrogenase (NAD(P)+): PBN92_09915.
  sn-Glycerol 3-phosphate <=> Glycerone phosphate. sn-Glycerol 3-phosphate + NADP+ <=> Glycerone phosphate + NADPH + H+ (R00844, EC 1.1.1.94). Catalysed by glycerol-3-phosphate dehydrogenase (NAD(P)+): PBN92_09915.
  sn-Glycerol 3-phosphate <=> Glycerone phosphate. sn-Glycerol 3-phosphate + FAD <=> Glycerone phosphate + FADH2 (R00848, EC 1.1.5.3). Catalysed by glycerol-3-phosphate dehydrogenase: glpD (PBN92_08305), PBN92_10540.
  sn-Glycerol 3-phosphate <=> 1-Acyl-sn-glycerol 3-phosphate. sn-Glycerol 3-phosphate + Acyl-CoA <=> 1-Acyl-sn-glycerol 3-phosphate + CoA (R00851, EC 2.3.1.15). Catalysed by glycerol-3-phosphate O-acyltransferase: plsB (PBN92_05020).
  sn-Glycerol 3-phosphate <=> 1-Acyl-sn-glycerol 3-phosphate. Acyl phosphate + sn-Glycerol 3-phosphate <=> 1-Acyl-sn-glycerol 3-phosphate + Orthophosphate (R12241, EC 2.3.1.275). Catalysed by acyl phosphate:glycerol-3-phosphate acyltransferase: plsY (PBN92_02765).
  D-Ribulose 5-phosphate <=> D-Xylulose 5-phosphate (R01529, EC 5.1.3.1). Catalysed by ribulose-phosphate 3-epimerase: rpe (PBN92_17800).
  2-Polyprenyl-6-methoxyphenol <=> 2-Polyprenyl-6-methoxy-1,4-benzoquinone. 2-Polyprenyl-6-methoxyphenol + Oxygen <=> 2-Polyprenyl-6-methoxy-1,4-benzoquinone + H2O (R08773, EC 1.14.13.-). Catalysed by 2-octaprenyl-6-methoxyphenol hydroxylase: ubiH.
  2-Polyprenyl-6-methoxy-1,4-benzoquinone <=> 2-Polyprenyl-3-methyl-6-methoxy-1,4-benzoquinone. 2-Polyprenyl-6-methoxy-1,4-benzoquinone + S-Adenosyl-L-methionine <=> 2-Polyprenyl-3-methyl-6-methoxy-1,4-benzoquinone + S-Adenosyl-L-homocysteine (R08774). Catalysed by demethylmenaquinone methyltransferase / 2-methoxy-6-polyprenyl-1,4-benzoquinol methylase: ubiE.
  2-Polyprenyl-3-methyl-6-methoxy-1,4-benzoquinone <=> 2-Polyprenyl-3-methyl-5-hydroxy-6-methoxy-1,4-benzoquinone. 2-Polyprenyl-3-methyl-6-methoxy-1,4-benzoquinone + Reduced acceptor + Oxygen <=> 2-Polyprenyl-3-methyl-5-hydroxy-6-methoxy-1,4-benzoquinone + Acceptor + H2O (R08775, EC 1.14.13.-). Catalysed by 3-demethoxyubiquinol 3-hydroxylase: PBN92_18330.
  D-Fructose 6-phosphate <=> D-Fructose 1,6-bisphosphate. ATP + D-Fructose 6-phosphate <=> ADP + D-Fructose 1,6-bisphosphate (R00756, EC 2.7.1.11). Catalysed by ATP-dependent phosphofructokinase / diphosphate-dependent phosphofructokinase: PBN92_04375.
  D-Fructose 1,6-bisphosphate <=> Glycerone phosphate + D-Glyceraldehyde 3-phosphate (R01068, EC 4.1.2.13). Catalysed by fructose-bisphosphate aldolase, class I: PBN92_11325; fructose-bisphosphate aldolase, class II: fba (PBN92_15250).
  D-Glyceraldehyde 3-phosphate <=> Glycerone phosphate (R01015, EC 5.3.1.1). Catalysed by triosephosphate isomerase (TIM): tpiA (PBN92_16810).
  D-Glyceraldehyde 3-phosphate <=> 3-Phospho-D-glyceroyl phosphate. D-Glyceraldehyde 3-phosphate + Orthophosphate + NAD+ <=> 3-Phospho-D-glyceroyl phosphate + NADH + H+ (R01061, EC 1.2.1.12). Catalysed by glyceraldehyde 3-phosphate dehydrogenase (phosphorylating): PBN92_07700, gap (PBN92_08245).
  D-Glyceraldehyde 3-phosphate + D-Fructose 6-phosphate <=> D-Erythrose 4-phosphate + D-Xylulose 5-phosphate. D-Fructose 6-phosphate + D-Glyceraldehyde 3-phosphate <=> D-Erythrose 4-phosphate + D-Xylulose 5-phosphate (R01067, EC 2.2.1.1). Catalysed by transketolase: tkt (PBN92_15265).
  D-Glyceraldehyde 3-phosphate + Sedoheptulose 7-phosphate <=> D-Xylulose 5-phosphate + D-Ribose 5-phosphate. Sedoheptulose 7-phosphate + D-Glyceraldehyde 3-phosphate <=> D-Ribose 5-phosphate + D-Xylulose 5-phosphate (R01641, EC 2.2.1.1). Catalysed by transketolase: tkt.
  D-Ribose 5-phosphate <=> 5-Phospho-alpha-D-ribose 1-diphosphate. ATP + D-Ribose 5-phosphate <=> AMP + 5-Phospho-alpha-D-ribose 1-diphosphate (R01049, EC 2.7.6.1). Catalysed by ribose-phosphate pyrophosphokinase: PBN92_04520.
  D-Ribose 5-phosphate <=> D-Ribulose 5-phosphate (R01056, EC 5.3.1.6). Catalysed by ribose 5-phosphate isomerase A: rpiA (PBN92_17335).
  D-Glyceraldehyde 3-phosphate + Sedoheptulose 7-phosphate <=> D-Erythrose 4-phosphate + D-Fructose 6-phosphate. Sedoheptulose 7-phosphate + D-Glyceraldehyde 3-phosphate <=> D-Erythrose 4-phosphate + D-Fructose 6-phosphate (R08575, EC 2.2.1.2). Catalysed by transaldolase: tal (PBN92_07765).
  D-Fructose 6-phosphate <=> D-Fructose 1,6-bisphosphate. Diphosphate + D-Fructose 6-phosphate <=> Orthophosphate + D-Fructose 1,6-bisphosphate (R00764, EC 2.7.1.90). Catalysed by ATP-dependent phosphofructokinase / diphosphate-dependent phosphofructokinase: PBN92_04375.
  2-Oxoadipate <=> Glutaryl-CoA. 2-Oxoadipate + CoA + NAD+ <=> Glutaryl-CoA + CO2 + NADH + H+ (R01933, EC 1.2.1.-). Catalysed by dihydrolipoyl dehydrogenase: lpdA, PBN92_17650; 2-oxoglutarate dehydrogenase E2 component (dihydrolipoamide succinyltransferase): odhB.
  Glutaryl-CoA <=> Crotonoyl-CoA. Glutaryl-CoA + Electron-transferring flavoprotein <=> Crotonoyl-CoA + Reduced electron-transferring flavoprotein + CO2 (R02488, EC 1.3.8.6). Catalysed by glutaryl-CoA dehydrogenase: PBN92_16645.
  Indole <=> L-Tryptophan. L-Serine + Indole <=> L-Tryptophan + H2O (R00674, EC 4.2.1.20). Catalysed by tryptophan synthase alpha chain: trpA; tryptophan synthase beta chain: trpB.
  S-Adenosyl-L-methionine <=> S-Adenosylmethioninamine. S-Adenosyl-L-methionine + H+ <=> S-Adenosylmethioninamine + CO2 (R00178, EC 4.1.1.50). Catalysed by S-adenosylmethionine decarboxylase: speD (PBN92_17985).
  Urea <=> Urea-1-carboxylate. ATP + Urea + HCO3- <=> ADP + Orthophosphate + Urea-1-carboxylate (R00774, EC 6.3.4.6). Catalysed by urea/guanidine carboxylase: uca (PBN92_15105), uca (PBN92_17070).
  Urea-1-carboxylate <=> CO2. Urea-1-carboxylate + H2O <=> 2 CO2 + 2 Ammonia (R00005, EC 3.5.1.54). Catalysed by allophanate hydrolase: atzF (PBN92_15100).
  L-Arginine <=> Agmatine. L-Arginine <=> Agmatine + CO2 (R00566, EC 4.1.1.19). Catalysed by arginine decarboxylase: speA (PBN92_02505).
  Prephenate <=> 3-(4-Hydroxyphenyl)pyruvate. Prephenate + NAD+ <=> 3-(4-Hydroxyphenyl)pyruvate + CO2 + NADH + H+ (R01728, EC 1.3.1.12). Catalysed by cyclohexadieny/prephenate dehydrogenase / 3-phosphoshikimate 1-carboxyvinyltransferase: PBN92_11505.
  Isocitrate <=> Oxalosuccinate. Isocitrate + NADP+ <=> Oxalosuccinate + NADPH + H+ (R01899, EC 1.1.1.42). Catalysed by isocitrate dehydrogenase: PBN92_00460.
  Oxalosuccinate <=> 2-Oxoglutarate. Oxalosuccinate <=> 2-Oxoglutarate + CO2 (R00268, EC 1.1.1.42). Catalysed by isocitrate dehydrogenase: PBN92_00460.
  (S)-Malate <=> Oxaloacetate. (S)-Malate + Quinone <=> Oxaloacetate + Hydroquinone (R00361, EC 1.1.5.4). Catalysed by malate dehydrogenase (quinone): mqo (PBN92_16945).
  (S)-Malate <=> Fumarate. (S)-Malate <=> Fumarate + H2O (R01082, EC 4.2.1.2). Catalysed by fumarate hydratase, class I: PBN92_06365; fumarate hydratase, class II: PBN92_16995.
  D-Glucose 1-phosphate <=> alpha-D-Glucose 6-phosphate (R00959, EC 5.4.2.2). Catalysed by phosphomannomutase / phosphoglucomutase: PBN92_18030.
  alpha-D-Glucose 6-phosphate <=> beta-D-Glucose 6-phosphate (R02739, EC 5.1.3.15, 5.3.1.9). Catalysed by glucose-6-phosphate 1-epimerase: PBN92_09290; glucose-6-phosphate isomerase: pgi (PBN92_02780).
  beta-D-Glucose 6-phosphate <=> D-Glucono-1,5-lactone 6-phosphate. beta-D-Glucose 6-phosphate + NADP+ <=> D-Glucono-1,5-lactone 6-phosphate + NADPH + H+ (R02736, EC 1.1.1.363, 1.1.1.49). Catalysed by glucose-6-phosphate 1-dehydrogenase: zwf (PBN92_08225).
  D-Glucono-1,5-lactone 6-phosphate <=> 6-Phospho-D-gluconate. D-Glucono-1,5-lactone 6-phosphate + H2O <=> 6-Phospho-D-gluconate (R02035, EC 3.1.1.31). Catalysed by 6-phosphogluconolactonase: pgl (PBN92_08230).
  beta-D-Glucose 6-phosphate <=> D-Glucono-1,5-lactone 6-phosphate. beta-D-Glucose 6-phosphate + NAD+ <=> D-Glucono-1,5-lactone 6-phosphate + NADH + H+ (R10907, EC 1.1.1.363). Catalysed by glucose-6-phosphate 1-dehydrogenase: zwf.
  alpha-D-Glucose 6-phosphate <=> beta-D-Fructose 6-phosphate (R02740, EC 5.3.1.9). Catalysed by glucose-6-phosphate isomerase: pgi.
  alpha-D-Glucose 6-phosphate <=> D-Fructose 6-phosphate (R13199, EC 5.3.1.9). Catalysed by glucose-6-phosphate isomerase: pgi.
  D-Glucose 1-phosphate <=> D-Glucose 6-phosphate (R08639, EC 5.4.2.2). Catalysed by phosphomannomutase / phosphoglucomutase: PBN92_18030.
  D-Glucose 6-phosphate <=> D-Glucose. ATP + D-Glucose <=> ADP + D-Glucose 6-phosphate (R00299, EC 2.7.1.2). Catalysed by glucokinase: PBN92_08255.
  D-Glucose 6-phosphate <=> D-Fructose 6-phosphate (R00771, EC 5.3.1.9). Catalysed by glucose-6-phosphate isomerase: pgi.
  1D-myo-Inositol 3-phosphate <=> myo-Inositol. 1D-myo-Inositol 3-phosphate + H2O <=> myo-Inositol + Orthophosphate (R01187, EC 3.1.3.25). Catalysed by myo-inositol-1(or 4)-monophosphatase: PBN92_11025, PBN92_17730.
  Starch <=> D-Glucose 1-phosphate. Starch + Orthophosphate <=> Amylose + D-Glucose 1-phosphate (R02111, EC 2.4.1.1). Catalysed by glycogen phosphorylase: glgP (PBN92_10115), glgP (PBN92_10155); 4-alpha-glucanotransferase: malQ (PBN92_10140); pullulanase: pulA (PBN92_08210).
  Starch <=> Maltose + Dextrin. Starch <=> Dextrin + Maltose (R02112, EC 3.2.1.1). Catalysed by alpha-amylase: PBN92_00035, PBN92_08270.
  Maltodextrin <=> Maltose. Maltodextrin + H2O <=> Maltose (R11262, EC 3.2.1.1). Catalysed by alpha-amylase: PBN92_00035, PBN92_08270.
  L-Homoserine <=> O-Succinyl-L-homoserine. Succinyl-CoA + L-Homoserine <=> CoA + O-Succinyl-L-homoserine (R01777, EC 2.3.1.46). Catalysed by homoserine O-acetyltransferase/O-succinyltransferase: PBN92_02570, PBN92_17090.
  Succinate <=> Succinyl-CoA. ATP + Succinate + CoA <=> ADP + Orthophosphate + Succinyl-CoA (R00405, EC 6.2.1.5). Catalysed by succinyl-CoA synthetase alpha subunit: sucD (PBN92_10820); succinyl-CoA synthetase beta subunit: sucC (PBN92_10825).
  Succinate <=> Fumarate. Quinone + Succinate <=> Hydroquinone + Fumarate (R02164, EC 1.3.5.1). Catalysed by succinate dehydrogenase flavoprotein subunit: sdhA (PBN92_10850); succinate dehydrogenase iron-sulfur subunit: PBN92_10845, PBN92_15605; succinate dehydrogenase cytochrome b subunit: sdhC (PBN92_10860); succinate dehydrogenase membrane anchor subunit: sdhD (PBN92_10855).
  L-Threonine <=> 2-Oxobutanoate. L-Threonine <=> 2-Oxobutanoate + Ammonia (R00996, EC 4.3.1.19). Catalysed by threonine dehydratase: ilvA.
  beta-Citronellol <=> (R)-(+)-Citronellal. beta-Citronellol + NAD+ <=> (R)-(+)-Citronellal + NADH + H+ (R10125, EC 1.1.1.-). Catalysed by citronellol/citronellal dehydrogenase: PBN92_14020; citronellol/citronellal dehydrogenase: PBN92_14045.
  Penicillin <=> Penicilloic acid. Penicillin + H2O <=> Penicilloic acid (R06363, EC 3.5.2.6). Catalysed by beta-lactamase class A: bla (PBN92_11250).
  Fe-coproporphyrin III <=> Coproporphyrin III. Fe-coproporphyrin III + 2 H+ <=> Coproporphyrin III + Fe2+ (R11329, EC 4.99.1.9). Catalysed by protoporphyrin/coproporphyrin ferrochelatase: hemH.
  Aminofructose 6-phosphate <=> Iminoerythrose 4-phosphate. Aminofructose 6-phosphate + D-Ribose 5-phosphate <=> Iminoerythrose 4-phosphate + Sedoheptulose 7-phosphate (R06590, EC 2.2.1.1). Catalysed by transketolase: tkt.
  AMP <=> ADP. ATP + AMP <=> 2 ADP (R00127, EC 2.7.4.3). Catalysed by adenylate kinase: adk (PBN92_05000).
  IMP <=> 1-(5'-Phosphoribosyl)-5-formamido-4-imidazolecarboxamide. IMP + H2O <=> 1-(5'-Phosphoribosyl)-5-formamido-4-imidazolecarboxamide (R01127, EC 3.5.4.10). Catalysed by phosphoribosylaminoimidazolecarboxamide formyltransferase / IMP cyclohydrolase: purH (PBN92_17445).
  IMP <=> Xanthosine 5'-phosphate. IMP + NAD+ + H2O <=> Xanthosine 5'-phosphate + NADH + H+ (R01130, EC 1.1.1.205). Catalysed by IMP dehydrogenase: guaB (PBN92_08805).
  Xanthosine 5'-phosphate <=> Xanthine. Xanthosine 5'-phosphate + Diphosphate <=> Xanthine + 5-Phospho-alpha-D-ribose 1-diphosphate (R02142, EC 2.4.2.8). Catalysed by hypoxanthine phosphoribosyltransferase: PBN92_18185.
  Xanthosine 5'-phosphate <=> Xanthosine. Xanthosine 5'-phosphate + H2O <=> Xanthosine + Orthophosphate (R02719, EC 3.1.3.5). Catalysed by 5'/3'-nucleotidase: surE (PBN92_12005); 5'-nucleotidase / UDP-sugar diphosphatase: nadN (PBN92_01470).
  Xanthosine <=> Xanthine. Xanthosine + Orthophosphate <=> Xanthine + alpha-D-Ribose 1-phosphate (R02297, EC 2.4.2.1). Catalysed by purine/pyrimidine-nucleoside phosphorylase: PBN92_13380.
  L-Asparagine <=> L-Aspartate. L-Asparagine + H2O <=> L-Aspartate + Ammonia (R00485, EC 3.5.1.1). Catalysed by L-asparaginase: PBN92_18235.
  Sulfate <=> Adenylyl sulfate. ATP + Sulfate <=> Diphosphate + Adenylyl sulfate (R00529, EC 2.7.7.4). Catalysed by sulfate adenylyltransferase subunit 1: cysN (PBN92_13685); sulfate adenylyltransferase subunit 2: cysD (PBN92_13680).
  L-Asparagine <=> L-Aspartate. ATP + L-Aspartate + L-Glutamine + H2O <=> AMP + Diphosphate + L-Asparagine + L-Glutamate (R00578, EC 6.3.5.4). Catalysed by asparagine synthase (glutamine-hydrolysing): asnB (PBN92_14980).
  N-Acetylornithine <=> L-Ornithine. N-Acetylornithine + H2O <=> Acetate + L-Ornithine (R00669, EC 3.5.1.16). Catalysed by acetylornithine deacetylase: argE (PBN92_18015).
  Ethanol <=> Acetaldehyde. Ethanol + NADP+ <=> Acetaldehyde + NADPH + H+ (R00746, EC 1.1.1.2). Catalysed by alcohol dehydrogenase (NADP+): PBN92_10390.
  Ethanol <=> Acetaldehyde. Ethanol + NAD+ <=> Acetaldehyde + NADH + H+ (R00754, EC 1.1.1.1). Catalysed by S-(hydroxymethyl)glutathione dehydrogenase / alcohol dehydrogenase: PBN92_01290, PBN92_06920; alcohol dehydrogenase: PBN92_10235.
  5-Phosphoribosylamine <=> 5-Phospho-alpha-D-ribose 1-diphosphate. 5-Phosphoribosylamine + Diphosphate + L-Glutamate <=> L-Glutamine + 5-Phospho-alpha-D-ribose 1-diphosphate + H2O (R01072, EC 2.4.2.14). Catalysed by amidophosphoribosyltransferase: purF (PBN92_09625).
  L-Leucine <=> 4-Methyl-2-oxopentanoate. L-Leucine + H2O + NAD+ <=> 4-Methyl-2-oxopentanoate + Ammonia + NADH + H+ (R01088, EC 1.4.1.9). Catalysed by leucine dehydrogenase: PBN92_14345.
  L-Leucine <=> 4-Methyl-2-oxopentanoate. L-Leucine + 2-Oxoglutarate <=> 4-Methyl-2-oxopentanoate + L-Glutamate (R01090, EC 2.6.1.42). Catalysed by branched-chain amino acid aminotransferase: PBN92_03435.
  Butanoyl-CoA <=> Crotonoyl-CoA. Butanoyl-CoA + FAD <=> FADH2 + Crotonoyl-CoA (R01175, EC 1.3.8.7). Catalysed by acyl-CoA dehydrogenase: PBN92_05125, PBN92_07290, PBN92_17340.
  beta-D-Glucose <=> beta-D-Glucose 6-phosphate. ATP + beta-D-Glucose <=> ADP + beta-D-Glucose 6-phosphate (R01600, EC 2.7.1.2). Catalysed by glucokinase: PBN92_08255.
  alpha-D-Glucose <=> alpha-D-Glucose 6-phosphate. ATP + alpha-D-Glucose <=> ADP + alpha-D-Glucose 6-phosphate (R01786, EC 2.7.1.2). Catalysed by glucokinase: PBN92_08255.
  (S)-3-Hydroxybutanoyl-CoA <=> Acetoacetyl-CoA. (S)-3-Hydroxybutanoyl-CoA + NAD+ <=> Acetoacetyl-CoA + NADH + H+ (R01975, EC 1.1.1.35). Catalysed by 3-hydroxyacyl-CoA dehydrogenase / enoyl-CoA hydratase / 3-hydroxybutyryl-CoA epimerase: PBN92_12255; 3-hydroxyacyl-CoA dehydrogenase / enoyl-CoA hydratase / 3-hydroxybutyryl-CoA epimerase / enoyl-CoA isomerase: fadB (PBN92_10885).
  Long-chain acyl-CoA <=> Long-chain alcohol. Long-chain acyl-CoA + 2 NADPH + 2 H+ <=> Long-chain alcohol + 2 NADP+ + CoA (R10104, EC 1.2.1.84). Catalysed by alcohol-forming fatty acyl-CoA reductase: PBN92_05060; alcohol-forming fatty acyl-CoA reductase: PBN92_12340.
  Long-chain alcohol <=> Wax ester. Long-chain acyl-CoA + Long-chain alcohol <=> CoA + Wax ester (R13459, EC 2.3.1.75). Catalysed by wax synthase / diacylglycerol O-acyltransferase: PBN92_00775, PBN92_03790, PBN92_15400, PBN92_16905, PBN92_17200.
  (S)-3-Hydroxybutanoyl-CoA <=> Crotonoyl-CoA. (S)-3-Hydroxybutanoyl-CoA <=> Crotonoyl-CoA + H2O (R03026, EC 4.2.1.17). Catalysed by 3-hydroxyacyl-CoA dehydrogenase / enoyl-CoA hydratase / 3-hydroxybutyryl-CoA epimerase: PBN92_12255; 3-hydroxyacyl-CoA dehydrogenase / enoyl-CoA hydratase / 3-hydroxybutyryl-CoA epimerase / enoyl-CoA isomerase: fadB.
  (S)-2-Methylbutanoyl-CoA <=> 2-Methylbut-2-enoyl-CoA. (S)-2-Methylbutanoyl-CoA + Acceptor <=> 2-Methylbut-2-enoyl-CoA + Reduced acceptor (R03172, EC 1.3.8.7). Catalysed by acyl-CoA dehydrogenase: PBN92_05125, PBN92_07290, PBN92_17340.
  Links (S)-2-Methylbutanoyl-CoA and CoA. (S)-2-Methylbutanoyl-CoA + Enzyme N6-(dihydrolipoyl)lysine <=> CoA + [Dihydrolipoyllysine-residue (2-methylpropanoyl)transferase] S-(2-methylbutanoyl)dihydrolipoyllysine (R03174, EC 2.3.1.168). Catalysed by 2-oxoisovalerate dehydrogenase E2 component (dihydrolipoyl transacylase): PBN92_05270.
  5-Phosphoribosylamine <=> 5'-Phosphoribosylglycinamide. ATP + 5-Phosphoribosylamine + Glycine <=> ADP + Orthophosphate + 5'-Phosphoribosylglycinamide (R04144, EC 6.3.4.13). Catalysed by phosphoribosylamine---glycine ligase: purD (PBN92_17450).
  5'-Phosphoribosylglycinamide <=> 5'-Phosphoribosyl-N-formylglycinamide. 10-Formyltetrahydrofolate + 5'-Phosphoribosylglycinamide <=> Tetrahydrofolate + 5'-Phosphoribosyl-N-formylglycinamide (R04325, EC 2.1.2.2). Catalysed by phosphoribosylglycinamide formyltransferase 1: purN (PBN92_11910).
  5'-Phosphoribosyl-N-formylglycinamide <=> 2-(Formamido)-N1-(5'-phosphoribosyl)acetamidine. ATP + 5'-Phosphoribosyl-N-formylglycinamide + L-Glutamine + H2O <=> ADP + Orthophosphate + 2-(Formamido)-N1-(5'-phosphoribosyl)acetamidine + L-Glutamate (R04463, EC 6.3.5.3). Catalysed by phosphoribosylformylglycinamidine synthase: purL (PBN92_12225).
  2-(Formamido)-N1-(5'-phosphoribosyl)acetamidine <=> Aminoimidazole ribotide. ATP + 2-(Formamido)-N1-(5'-phosphoribosyl)acetamidine <=> ADP + Orthophosphate + Aminoimidazole ribotide (R04208, EC 6.3.3.1). Catalysed by phosphoribosylformylglycinamidine cyclo-ligase: purM (PBN92_11905).
  Aminoimidazole ribotide <=> 5-Carboxyamino-1-(5-phospho-D-ribosyl)imidazole. ATP + Aminoimidazole ribotide + HCO3- <=> ADP + Orthophosphate + 5-Carboxyamino-1-(5-phospho-D-ribosyl)imidazole (R07404, EC 6.3.4.18). Catalysed by 5-(carboxyamino)imidazole ribonucleotide synthase: PBN92_06430.
  5-Carboxyamino-1-(5-phospho-D-ribosyl)imidazole <=> 1-(5-Phospho-D-ribosyl)-5-amino-4-imidazolecarboxylate (R07405, EC 5.4.99.18). Catalysed by 5-(carboxyamino)imidazole ribonucleotide mutase: purE (PBN92_06435).
  1-(5-Phospho-D-ribosyl)-5-amino-4-imidazolecarboxylate <=> 1-(5'-Phosphoribosyl)-5-amino-4-(N-succinocarboxamide)-imidazole. ATP + 1-(5-Phospho-D-ribosyl)-5-amino-4-imidazolecarboxylate + L-Aspartate <=> ADP + Orthophosphate + 1-(5'-Phosphoribosyl)-5-amino-4-(N-succinocarboxamide)-imidazole (R04591, EC 6.3.2.6). Catalysed by phosphoribosylaminoimidazole-succinocarboxamide synthase: PBN92_08940.
  1-(5'-Phosphoribosyl)-5-amino-4-(N-succinocarboxamide)-imidazole <=> 1-(5'-Phosphoribosyl)-5-amino-4-imidazolecarboxamide. 1-(5'-Phosphoribosyl)-5-amino-4-(N-succinocarboxamide)-imidazole <=> Fumarate + 1-(5'-Phosphoribosyl)-5-amino-4-imidazolecarboxamide (R04559, EC 4.3.2.2). Catalysed by adenylosuccinate lyase: purB (PBN92_08620).
  1-(5'-Phosphoribosyl)-5-amino-4-imidazolecarboxamide <=> 1-(5'-Phosphoribosyl)-5-formamido-4-imidazolecarboxamide. 10-Formyltetrahydrofolate + 1-(5'-Phosphoribosyl)-5-amino-4-imidazolecarboxamide <=> Tetrahydrofolate + 1-(5'-Phosphoribosyl)-5-formamido-4-imidazolecarboxamide (R04560, EC 2.1.2.3). Catalysed by phosphoribosylaminoimidazolecarboxamide formyltransferase / IMP cyclohydrolase: purH.
  5'-Phosphoribosylglycinamide <=> 5'-Phosphoribosyl-N-formylglycinamide. Formate + ATP + 5'-Phosphoribosylglycinamide <=> ADP + Orthophosphate + 5'-Phosphoribosyl-N-formylglycinamide (R06974, EC 6.3.1.21). Catalysed by phosphoribosylglycinamide formyltransferase 2: purT (PBN92_12195).
  (2S,3S)-3-Hydroxy-2-methylbutanoyl-CoA <=> 2-Methylacetoacetyl-CoA. (2S,3S)-3-Hydroxy-2-methylbutanoyl-CoA + NAD+ <=> 2-Methylacetoacetyl-CoA + NADH + H+ (R04203, EC 1.1.1.35). Catalysed by 3-hydroxyacyl-CoA dehydrogenase / enoyl-CoA hydratase / 3-hydroxybutyryl-CoA epimerase: PBN92_12255; 3-hydroxyacyl-CoA dehydrogenase / enoyl-CoA hydratase / 3-hydroxybutyryl-CoA epimerase / enoyl-CoA isomerase: fadB.
  (2S,3S)-3-Hydroxy-2-methylbutanoyl-CoA <=> 2-Methylbut-2-enoyl-CoA. (2S,3S)-3-Hydroxy-2-methylbutanoyl-CoA <=> 2-Methylbut-2-enoyl-CoA + H2O (R04204, EC 4.2.1.17). Catalysed by 3-hydroxyacyl-CoA dehydrogenase / enoyl-CoA hydratase / 3-hydroxybutyryl-CoA epimerase: PBN92_12255; 3-hydroxyacyl-CoA dehydrogenase / enoyl-CoA hydratase / 3-hydroxybutyryl-CoA epimerase / enoyl-CoA isomerase: fadB.
  2-Octaprenyl-6-methoxy-1,4-benzoquinone <=> 2-Octaprenyl-3-methyl-6-methoxy-1,4-benzoquinone. 2-Octaprenyl-6-methoxy-1,4-benzoquinone + S-Adenosyl-L-methionine <=> 2-Octaprenyl-3-methyl-6-methoxy-1,4-benzoquinone + S-Adenosyl-L-homocysteine (R04990). Catalysed by demethylmenaquinone methyltransferase / 2-methoxy-6-polyprenyl-1,4-benzoquinol methylase: ubiE.
  Ethanol <=> Acetaldehyde. Ethanol + 2 Ferricytochrome c <=> 2 Ferrocytochrome c + Acetaldehyde + 2 H+ (R05198, EC 1.1.2.8). Catalysed by alcohol dehydrogenase (cytochrome c): PBN92_17105, PBN92_17125.
  2-Octaprenyl-3-methyl-5-hydroxy-6-methoxy-1,4-benzoquinone <=> Ubiquinone-8. 2-Octaprenyl-3-methyl-5-hydroxy-6-methoxy-1,4-benzoquinone + S-Adenosyl-L-methionine <=> Ubiquinone-8 + S-Adenosyl-L-homocysteine (R05614, EC 2.1.1.64). Catalysed by 2-polyprenyl-6-hydroxyphenyl methylase / 3-demethylubiquinone-9 3-methyltransferase: ubiG.
  Dihydro-heme d1 <=> Heme d1. Dihydro-heme d1 + Acceptor <=> Heme d1 + Reduced acceptor (R12698). Catalysed by dihydro-heme d1 dehydrogenase: PBN92_16060.
  UDP-glucose <=> D-Glucose 1-phosphate. UTP + D-Glucose 1-phosphate <=> Diphosphate + UDP-glucose (R00289, EC 2.7.7.9). Catalysed by UTP--glucose-1-phosphate uridylyltransferase: galU (PBN92_09085).
  D-Fructose <=> D-Fructose 6-phosphate. ATP + D-Fructose <=> ADP + D-Fructose 6-phosphate (R00760, EC 2.7.1.4). Catalysed by fructokinase: PBN92_08965.
  Sucrose <=> D-Fructose. Sucrose + H2O <=> D-Fructose + D-Glucose (R00801, EC 3.2.1.20). Catalysed by alpha-glucosidase: PBN92_08295.
  (S)-3-Methyl-2-oxopentanoic acid + Enzyme N6-(lipoyl)lysine <=> [Dihydrolipoyllysine-residue (2-methylpropanoyl)transferase] S-(2-methylbutanoyl)dihydrolipoyllysine + CO2 (R04225, EC 1.2.4.4). Catalysed by 2-oxoisovalerate dehydrogenase E1 component subunit alpha: pdhA (PBN92_05260); 2-oxoisovalerate dehydrogenase E1 component subunit beta: PBN92_05265.
  Enzyme N6-(dihydrolipoyl)lysine + NAD+ <=> Enzyme N6-(lipoyl)lysine + NADH + H+ (R07618, EC 1.8.1.4). Catalysed by dihydrolipoyl dehydrogenase: lpdA, PBN92_17650.

Other genes on the map
  plsX (PBN92_08035): phosphate acyltransferase PlsX [K03621; EC 2.3.1.274]
  PBN92_08690: carbon-nitrogen hydrolase [K12251; EC 3.5.1.53]
  PBN92_15545: SCP2 sterol-binding domain-containing protein [K24843]

Modules complete in this genome
  Valine/isoleucine biosynthesis, pyruvate => valine / 2-oxobutanoate => isoleucine (M00019)
  Shikimate pathway, phosphoenolpyruvate + erythrose-4P => chorismate (M00022)
  Tryptophan biosynthesis, chorismate => tryptophan (M00023)
  Histidine biosynthesis, PRPP => histidine (M00026)
  Ubiquinone biosynthesis, prokaryotes, chorismate (+ polyprenyl-PP) => ubiquinol (M00117)
  Threonine biosynthesis, aspartate => homoserine => threonine (M00018)
  Heme biosynthesis, plants and bacteria, glutamate => heme (M00121)
  Leucine biosynthesis, 2-oxoisovalerate => 2-oxoisocaproate (M00432)
  Ubiquinone biosynthesis, O2-independent, prokaryotes, chorismate (+ polyprenyl-PP) => ubiquinol (M00989)

Related pathways
  Glycolysis / Gluconeogenesis; Citrate cycle (TCA cycle); Pentose phosphate pathway; Ascorbate and aldarate metabolism; Ubiquinone and other terpenoid-quinone biosynthesis; Arginine biosynthesis; Purine metabolism; Alanine, aspartate and glutamate metabolism; Glycine, serine and threonine metabolism; Monobactam biosynthesis; Cysteine and methionine metabolism; Valine, leucine and isoleucine degradation; Valine, leucine and isoleucine biosynthesis; Lysine biosynthesis; Carbapenem biosynthesis; Histidine metabolism; Tryptophan metabolism; Phenylalanine, tyrosine and tryptophan biosynthesis; Novobiocin biosynthesis; Cyanoamino acid metabolism; Starch and sucrose metabolism; Streptomycin biosynthesis; Glycerophospholipid metabolism; alpha-Linolenic acid metabolism; Glyoxylate and dicarboxylate metabolism; Butanoate metabolism; Riboflavin metabolism; Pantothenate and CoA biosynthesis; Porphyrin metabolism; Terpenoid backbone biosynthesis; Biosynthesis of various plant secondary metabolites; Biosynthesis of siderophore group nonribosomal peptides
